phosphatidylcholine biosynthesis IV in Phaeodactylum tricornutum
Subsystem of 16bestgem Phaeodactylum tricornutum, a genome-scale metabolic model of Phaeodactylum tricornutum. It holds 3 reactions and 4 genes.

1. S-Adenosyl-L-methionine:ethanolamine-phosphate N-methyltransferase
   S-adenosyl-L-methionine + O-phosphoethanolamine → H+ + S-adenosyl-L-homocysteine + N-methylethanolamine phosphate  (cytosol)
   Genes: (PHATRDRAFT_20470 and PHATR_33530) or (PHATRDRAFT_48977) or (PHATRDRAFT_48704)

2. S-Adenosyl-L-methionine:methylethanolamine phosphate
   S-adenosyl-L-methionine + N-methylethanolamine phosphate → H+ + N-dimethylethanolamine phosphate + S-adenosyl-L-homocysteine  (cytosol)
   Genes: (PHATRDRAFT_48977) or (PHATRDRAFT_20470 and PHATR_33530) or (PHATRDRAFT_48704)

3. phosphatidyl-N-dimethylethanolamine N-methyltransferase
   S-adenosyl-L-methionine + a phosphatidyl-N-dimethylethanolamine → a phosphatidylcholine + S-adenosyl-L-homocysteine + H+  (cytosol)
   Genes: PHATRDRAFT_20470 and PHATR_33530

Genes: PHATRDRAFT_20470, PHATR_33530, PHATRDRAFT_48977, PHATRDRAFT_48704